One subsystem of EMBL GEMs Lactobacillus kunkeei MP2, a genome-scale metabolic model of Lactobacillus kunkeei MP2: 3 reactions and 3 genes.
The model file names no subsystems; reactions are grouped by the subsystem or pathway that their identifiers have in BiGG, VMH, KEGG or MetaCyc, so a group may be only a fragment of its pathway.

1. Adenylate kinase (Inorganic triphosphate), EC 2.7.4.3
   AMP + Inorganic triphosphate ⇌ ADP + Diphosphate  (cytosol)
   Genes: WP_034531527.1

2. CMP deaminase, EC 3.5.4.12
   CMP + H+ + H2O → Ammonium + UMP  (cytosol)
   Genes: WP_034531750.1

3. CTP synthase  NH3, EC 6.3.4.2
   ATP + Ammonium + UTP → ADP + CTP + 2 H+ + Phosphate  (cytosol)
   Genes: WP_034532471.1

Subsystem: Nucleotide Metabolism